One subsystem of filtered-Reactions.tbl (DriesClose/Validation-PaRMMoSaHN), a genome-scale metabolic model of an organism or community that the file does not name: 4 reactions and 3 genes.

- PRPP + Adenine → H+ + AMP + PPi in the cytosol. AMP:diphosphate phospho-D-ribosyltransferase (EC 2.4.2.8), encoded by OCPOBL_10820 or OCPOBL_27605. KEGG R00190; MetaNetX MNXR95482.
- PRPP + Guanine → H+ + PPi + GMP in the cytosol. GMP:diphosphate 5-phospho-alpha-D-ribosyltransferase (EC 2.4.2.22), encoded by OCPOBL_10820 or OCPOBL_27605 or OCPOBL_27870. KEGG R01229; MetaNetX MNXR100409.
- PRPP + 5-Amino-4-imidazolecarboxyamide → H+ + PPi + AICAR in the cytosol. 1-(5'-Phosphoribosyl)-5-amino-4-imidazolecarboxamide:pyrophosphate phosphoribosyltransferase (EC 2.4.2.7), encoded by OCPOBL_10820. KEGG R04378; MetaNetX MNXR95483.
- H+ + PPi + AICAR ⇌ PRPP + C04051 in the cytosol. adenine phosphoribosyltransferase (EC 2.4.2.7), encoded by OCPOBL_10820. KEGG R04378; MetaNetX MNXR95483.

Subsystem: glyphosate degradation III